One subsystem of BiGGr 562_61488, a genome-scale metabolic model of Escherichia coli (genome 562.61488): 12 reactions and 20 genes.
The model file names no subsystems; reactions are grouped by the subsystem or pathway that their identifiers have in BiGG, VMH, KEGG or MetaCyc, so a group may be only a fragment of its pathway.

1. Sulfate adenyltransferase, EC 2.7.7.4
   ATP(4-) + GTP(4-) + water + sulfate => 5'-adenylyl sulfate(2-) + GDP(3-) + hydrogenphosphate + diphosphate(3-)  (cytosol)
   Genes: EEGBOGML_03740 and EEGBOGML_03741

2. adenylyl-sulfate kinase, EC 2.7.1.25
   5'-adenylyl sulfate(2-) + ATP(4-) => ADP(3-) + hydron + 3'-phosphonato-5'-adenylyl sulfate(4-)  (cytosol)
   Genes: EEGBOGML_03742
   Rhea 24152

3. sulfite reductase (NADPH2), EC 1.8.1.2
   5 hydron + 3 NADPH(4-) + sulfite => 3 water + hydrogen sulfide + 3 NADP(3-)  (cytosol)
   Genes: EEGBOGML_03727 and EEGBOGML_03728

4. cysteine synthase, EC 2.5.1.47, 2.5.1.65
   O-acetyl-L-serine + hydrogen sulfide => acetate + L-cysteine zwitterion + hydron  (cytosol)
   Genes: EEGBOGML_03533 or EEGBOGML_03527
   Rhea 14829

5. Cysteine Desulfhydrase, EC 4.4.1.1, 4.4.1.28, 4.4.1.8
   L-cysteine zwitterion + water => hydrogen sulfide + ammonium + pyruvate  (cytosol)
   Genes: EEGBOGML_04276 or EEGBOGML_05063
   Rhea 24931

6. cysteine transaminase irreversible, EC 2.6.1.1, 2.6.1.3
   2-oxoglutarate(2-) + L-cysteine zwitterion => L-glutamate(1-) + 3-mercaptopyruvate  (cytosol)
   Genes: EEGBOGML_03122
   Rhea 17441

7. 3-mercaptopyruvate sulfurtransferase, EC 2.8.1.2
   hydrogen cyanide + 3-mercaptopyruvate => hydron + pyruvate + thiocyanate  (cytosol)
   Genes: EEGBOGML_03634

8. L-cysteine sulfinic acid desulfurase, EC 4.1.1.12, 4.4.1.1
   3-sulfinato-L-alaninate(2-) + 2 hydron => L-alanine + sulfur dioxide  (cytosol)
   Genes: EEGBOGML_03962 or EEGBOGML_02344

9. serine O-acetyltransferase, EC 2.3.1.30
   acetyl-CoA(4-) + L-serine <=> O-acetyl-L-serine + coenzyme A(4-)  (cytosol)
   Genes: EEGBOGML_04921
   Rhea 24560

10. 3',5'-bisphosphate nucleotidase, EC 3.1.3.7, 3.1.3.97
   water + adenosine 3',5'-bismonophosphate(4-) => adenosine 5'-monophosphate(2-) + hydrogenphosphate  (cytosol)
   Genes: EEGBOGML_00542
   Rhea 10040

11. alanyl aminopeptidase (cys-gly), EC 3.4.11.1, 3.4.11.2, 3.4.11.23
   L-cysteinylglycine zwitterion + water => L-cysteine zwitterion + glycine  (cytosol)
   Genes: EEGBOGML_03118 or EEGBOGML_00581 or EEGBOGML_03637 or EEGBOGML_01041
   Rhea 28783

12. D-cysteine desulfhydrase, EC 4.4.1.15
   D-cysteine zwitterion + water => hydrogen sulfide + ammonium + pyruvate  (cytosol)
   Genes: EEGBOGML_02055
   Rhea 11268

Genes: EEGBOGML_04276, EEGBOGML_05063, EEGBOGML_03740, EEGBOGML_03741, EEGBOGML_04921, EEGBOGML_03533, EEGBOGML_03527, EEGBOGML_00542, EEGBOGML_03727, EEGBOGML_03728, EEGBOGML_03742, EEGBOGML_03634, EEGBOGML_03118, EEGBOGML_00581, EEGBOGML_03637, EEGBOGML_01041, EEGBOGML_03962, EEGBOGML_02344, EEGBOGML_02055, EEGBOGML_03122

Subsystem: Cysteine Metabolism